Organism: Homo sapiens
Category: Metabolic

## Description
A triglyceride (TG, triacylglycerol, TAG, or triacylglyceride) is an ester derived from glycerol and three fatty acids. Triglycerides are the main constituents of body fat in humans and other animals, as well as vegetable fat. They are also present in the blood to enable the bidirectional transference of adipose fat and blood glucose from the liver, and are a major component of human skin oils. (Wikipedia) De novo biosynthesis of triglycerides is also known as the phosphatidic acid pathway, and it is mainly associated with the liver and adipose tissue. All membrane-localized enzymes are coloured dark green in the image. First, dihydroxyacetone phosphate (or glycerone phosphate) from glycolysis is used by the cytosolic enzyme glycerol-3-phosphate dehydrogenase [NAD(+)] to synthesize sn-glycerol 3-phosphate. Second, the mitochondrial outer membrane enzyme glycerol-3-phosphate acyltransferase esterifies an acyl-group to the sn-1 position of sn-glycerol 3-phosphate to form 1-acyl-sn-glycerol 3-phosphate (lysophosphatidic acid or LPA). The next three steps are localized to the endoplasmic reticulum membrane. The enzyme 1-acyl-sn-glycerol-3-phosphate acyltransferase converts LPA into phosphatidic acid (1,2-diacyl-sn-glycerol 3-phosphate) by esterifying an acyl-group to the sn-2 position of the glycerol backbone. Next, magnesium-dependent phosphatidate phosphatase catalyzes the conversion of phosphatidic acid into diacylglycerol. Last, the enzyme diacylglycerol O-acyltransferase synthesizes triacylglycerol from diacylglycerol and a fatty acyl-CoA.

## Proteins
Glycerol-3-phosphate acyltransferase 1, mitochondrial (GPAM, Q9HCL2); Glycerol-3-phosphate dehydrogenase [NAD(+)], cytoplasmic (GPD1, P21695); 1-acyl-sn-glycerol-3-phosphate acyltransferase alpha (AGPAT1, Q99943); Diacylglycerol O-acyltransferase 1 (DGAT1, O75907); Phosphatidate phosphatase LPIN1 (LPIN1, Q14693)

## Metabolites
Coenzyme A; DG(i-24:0/8:0/0:0); Dihydroxyacetone phosphate; Glycerol 3-phosphate; Hydrogen Ion; Isotetracosanoyl-CoA; LPA(i-24:0/0:0); Lauroyl-CoA; NAD; NADH; Octanoyl-CoA; PA(i-24:0/8:0); Phosphate; TG(i-24:0/8:0/12:0); Water

## Reactions
1. NADH + Dihydroxyacetone phosphate + Hydrogen Ion => NAD + Glycerol 3-phosphate; catalyst: Glycerol-3-phosphate dehydrogenase [NAD(+)], cytoplasmic (GPD1)
2. Isotetracosanoyl-CoA + Glycerol 3-phosphate => Coenzyme A + LPA(i-24:0/0:0); catalyst: Glycerol-3-phosphate acyltransferase 1, mitochondrial (GPAM)
3. LPA(i-24:0/0:0) + Octanoyl-CoA => Coenzyme A + PA(i-24:0/8:0); catalyst: 1-acyl-sn-glycerol-3-phosphate acyltransferase alpha (AGPAT1)
4. Water + PA(i-24:0/8:0) => DG(i-24:0/8:0/0:0) + Phosphate; catalyst: Phosphatidate phosphatase LPIN1 (LPIN1)
5. DG(i-24:0/8:0/0:0) + Lauroyl-CoA => Coenzyme A + TG(i-24:0/8:0/12:0); catalyst: Diacylglycerol O-acyltransferase 1 (DGAT1)

## Linked pathways
Glycolysis via Dihydroxyacetone phosphate

## References
PMID 18238778, PMID 21873652, PMID 16214399, PMID 8944226, PMID 24549054, PMID 7772607, PMID 14702039, PMID 17974005

Pathway: De Novo Triacylglycerol Biosynthesis TG(i-24:0/8:0/12:0) (SMP0042799, PW043703)